Glucosinolate biosynthesis in Lactobacillus helveticus R0052
Subsystem of Path2Models BMID000000142095, a genome-scale metabolic model of Lactobacillus helveticus R0052. It holds 3 reactions and 1 gene.
The model assigns no subsystems; reactions are grouped by the KEGG pathway of their KEGG reaction, so a group may be only a fragment of its pathway. Arrows are two-way because the pipeline did not curate directions.

1. L-Valine:2-oxoglutarate aminotransferase, EC 2.6.1.42, 2.6.1.6
   3-methyl-2-oxobutanoate + L-glutamate <-> L-valine zwitterion + 2-oxoglutarate  (intracellular)
   Genes: R0052_04375
   KEGG R01214

2. L-Isoleucine:2-oxoglutarate aminotransferase, EC 2.6.1.42, 2.6.1.67
   2-oxoglutarate + L-isoleucine zwitterion <-> (S)-3-methyl-2-oxovalerate + L-glutamate  (intracellular)
   Genes: R0052_04375
   KEGG R02199

3. L-Leucine:2-oxoglutarate aminotransferase, EC 2.6.1.42, 2.6.1.6, 2.6.1.67
   4-methyl-2-oxopentanoate + L-glutamate <-> L-leucine zwitterion + 2-oxoglutarate  (intracellular)
   Genes: R0052_04375
   KEGG R01090